1110546.19 (emmamglass/ProbioticsAndWomensHealth): Aminobenzoate degradation
Organism: Veillonella tobetsuensis
4 reactions and 6 genes.
The model file names no subsystems; reactions are grouped by the subsystem or pathway that their identifiers have in BiGG, VMH, KEGG or MetaCyc, so a group may be only a fragment of its pathway.
Gene identifiers with a prefix, such as pecq:AD017_30410, appear to be sequence matches in KEGG and can belong to other species.

1. Benzoyl phosphate phosphohydrolase (rxn01034_c), EC 3.6.1.7
   Benzoyl phosphate + H2O → Benzoate + Phosphate + H+  (cytosol)
   Genes: pecq:AD017_30410

2. Acylamide aminohydrolase (rxn03869_c), EC 3.5.1.4
   Benzamide + H2O → NH3 + Benzoate  (cytosol)
   Genes: lagg:B0E33_10030 or paee:R70331_07235 or vei:Veis_0353

3. (S)-2-Hydroxy-2-Phenylacetate:Acceptor 2-Oxidoreductase (rxn07479_c), EC 1.1.99.31
   (S)-Mandelate + FMN ⇌ Benzoylformate + FMNH2  (cytosol)
   Genes: bhm:D558_0941

4. vanillin:NAD oxidoreductase (rxn03969_c), EC 1.2.1.67
   Vanillin + H2O + NAD ⇌ Vanillate + NADH + 2 H+  (cytosol)
   Genes: phr:C6569_00880